One subsystem of SRR9275104.asm1 (Gibbons-Lab/2021_microbiome_course_data), a genome-scale metabolic model of an organism or community that the file does not name: 11 reactions and 16 genes.
The model file names no subsystems; reactions are grouped by the subsystem or pathway that their identifiers have in BiGG, VMH, KEGG or MetaCyc, so a group may be only a fragment of its pathway.

1. (S)-alpha-hydroxyglutarate dehydrogenase, EC 1.1.1.272, 1.1.1.399
   (S)-2-Hydroxyglutarate + NAD+ <-> 2-Oxoglutarate + H+ + NADH  (cytosol)
   Genes: k141_46_101 or k141_47_5
   MetaNetX MNXR95630

2. Glycerate kinase, EC 2.7.1.165, 2.7.1.31
   ATP + (R)-Glycerate -> D-Glycerate 2-phosphate + ADP + H+  (cytosol)
   Genes: k141_34_38
   Rhea 27377, 27378; KEGG R08572; MetaNetX MNXR100329

3. Homoserine dehydrogenase  NADH   irreversible, EC 1.1.1.3
   L-Aspartate 4-semialdehyde + H+ + NADH -> L-Homoserine + NAD+  (cytosol)
   Genes: k141_29_82
   Rhea 15757, 15758; KEGG R01773; MetaNetX MNXR100735

4. Phosphoglycerate dehydrogenase, EC 1.1.1.95
   3-Phospho-D-glycerate + NAD+ -> 3-Phosphohydroxypyruvate + H+ + NADH  (cytosol)
   Genes: k141_46_101 or k141_50_79 or k141_54_191
   Rhea 12641, 12642; KEGG R01513; MetaNetX MNXR102527

5. Phosphoserine transaminase, EC 2.6.1.52
   3-Phosphohydroxypyruvate + L-Glutamate -> 2-Oxoglutarate + O-Phospho-L-serine  (cytosol)
   Genes: k141_50_4
   Rhea 14329, 14330; KEGG R04173; MetaNetX MNXR103225

6. Phosphoserine phosphatase (L-serine), EC 3.1.3.3
   H2O + O-Phospho-L-serine -> Phosphate + L-Serine  (cytosol)
   Genes: k141_30_159 or k141_32_42 or (k141_0_51 and k141_30_159)
   Rhea 21208, 21209; KEGG R00582; MetaNetX MNXR103260

7. Glycine hydroxymethyltransferase, reversible, EC 2.1.2.1
   L-Serine + 5,6,7,8-Tetrahydrofolate <-> Glycine + H2O + 5,10-Methylenetetrahydrofolate  (cytosol)
   Genes: k141_18_17 or k141_54_115
   Rhea 15481, 15482; KEGG R00945; MetaNetX MNXR100142

8. L-serine deaminase, EC 4.3.1.15, 4.3.1.17, 4.3.1.19
   L-Serine -> Ammonium + Pyruvate  (cytosol)
   Genes: k141_19_18 or k141_23_5
   Rhea 19169, 19170; KEGG R00220, R00223; MetaNetX MNXR104339

9. Phospho-L-serine phosphatase (periplasmic), EC 3.1.3.3
   H2O + O-Phospho-L-serine -> Phosphate + L-Serine  (periplasm)
   Genes: k141_36_39
   Rhea 21208, 21209; KEGG R00582; MetaNetX MNXR103260

10. D-serine deaminase, EC 4.3.1.18
   D-Serine -> Ammonium + Pyruvate  (cytosol)
   Genes: k141_23_5
   Rhea 13977, 13978; KEGG R00221; MetaNetX MNXR104338

11. L-threonine dehydrogenase, EC 1.1.1.103
   NAD+ + L-Threonine -> L-2-Amino-3-oxobutanoate + H+ + NADH  (cytosol)
   Genes: k141_30_7
   Rhea 13161, 13162; KEGG R01465; MetaNetX MNXR103402

Genes: k141_46_101, k141_47_5, k141_18_17, k141_54_115, k141_34_38, k141_29_82, k141_50_79, k141_54_191, k141_50_4, k141_30_159, k141_32_42, k141_0_51, k141_36_39, k141_23_5, k141_19_18, k141_30_7

Subsystem: Glycine and Serine Metabolism